EMBL GEMs Bifidobacterium gallicum DSM 20093 LMG 11596: Tyrosine, Tryptophan, and Phenylalanine Metabolism
Organism: Bifidobacterium gallicum DSM 20093 LMG 11596
21 reactions and 19 genes.
The model file names no subsystems; reactions are grouped by the subsystem or pathway that their identifiers have in BiGG, VMH, KEGG or MetaCyc, so a group may be only a fragment of its pathway.

- D-Erythrose 4-phosphate + H2O + Phosphoenolpyruvate -> 2-Dehydro-3-deoxy-D-arabino-heptonate 7-phosphate + Phosphate in the cytosol. 3-deoxy-D-arabino-heptulosonate 7-phosphate synthetase (EC 2.5.1.54), encoded by WP_006295330.1 or WP_006295332.1.
- 2-Dehydro-3-deoxy-D-arabino-heptonate 7-phosphate -> 3-Dehydroquinate + Phosphate in the cytosol. 3-dehydroquinate synthase (EC 4.2.3.4), encoded by WP_081450355.1.
- 3-Dehydroquinate -> 3-Dehydroshikimate + H2O in the cytosol. 3-dehydroquinate dehydratase, irreversible (EC 4.2.1.10), encoded by WP_006293987.1 or WP_006294065.1.
- 3-Dehydroshikimate + H+ + NADPH <-> NADP+ + Shikimate in the cytosol. Shikimate dehydrogenase (EC 1.1.1.282), encoded by WP_006294160.1.
- ATP + Shikimate -> ADP + H+ + Shikimate 5-phosphate in the cytosol. Shikimate kinase (EC 2.7.1.71), no gene assigned.
- Phosphoenolpyruvate + Shikimate 5-phosphate <-> 5-O-(1-Carboxyvinyl)-3-phosphoshikimate + Phosphate in the cytosol. 3-phosphoshikimate 1-carboxyvinyltransferase (EC 2.5.1.19), no gene assigned.
- 5-O-(1-Carboxyvinyl)-3-phosphoshikimate -> Chorismate + Phosphate in the cytosol. Chorismate synthase (EC 4.2.3.5), encoded by WP_006294063.1.
- Chorismate + L-Glutamine -> Anthranilate + L-Glutamate + H+ + Pyruvate in the cytosol. Anthranilate synthase (EC 4.1.3.27), encoded by WP_044085105.1 or WP_052295098.1.
- Anthranilate + 5-Phospho-alpha-D-ribose 1-diphosphate -> Diphosphate + N-(5-Phospho-D-ribosyl)anthranilate in the cytosol. Anthranilate phosphoribosyltransferase (EC 2.4.2.18), encoded by WP_044084884.1.
- N-(5-Phospho-D-ribosyl)anthranilate -> 1-(2-Carboxyphenylamino)-1-deoxy-D-ribulose 5-phosphate in the cytosol. Phosphoribosylanthranilate isomerase (irreversible) (EC 5.3.1.24), encoded by WP_044084819.1.
- 1-(2-Carboxyphenylamino)-1-deoxy-D-ribulose 5-phosphate + H+ -> C'-(3-Indolyl)-glycerol 3-phosphate + CO2 + H2O in the cytosol. Indole-3-glycerol-phosphate synthase (EC 4.1.1.48), no gene assigned.
- C'-(3-Indolyl)-glycerol 3-phosphate + L-Serine -> Glyceraldehyde 3-phosphate + H2O + L-Tryptophan in the cytosol. Tryptophan synthase (indoleglycerol phosphate) (EC 4.2.1.20), encoded by WP_006294644.1 and WP_044085104.1.
- C'-(3-Indolyl)-glycerol 3-phosphate -> Glyceraldehyde 3-phosphate + Indole in the cytosol. Tryptophan synthase (indoleglycerol phosphate) (EC 4.2.1.20), encoded by WP_006294644.1 and WP_044085104.1.
- Indole + L-Serine -> H2O + L-Tryptophan in the cytosol. Tryptophan synthase (indole) (EC 4.2.1.20), encoded by WP_006294644.1 and WP_044085104.1.
- 2-Oxoglutarate + L-Phenylalanine <-> L-Glutamate + Phenylpyruvate in the cytosol. Phenylalanine transaminase (EC 2.6.1.9), encoded by WP_006294242.1 or WP_006294938.1 or WP_006295928.1.
- 2-Oxoglutarate + L-Tyrosine <-> 3-(4-Hydroxyphenyl)pyruvate + L-Glutamate in the cytosol. Tyrosine transaminase (EC 2.6.1.1, 2.6.1.5, 2.6.1.57), encoded by WP_006294242.1 or WP_006294938.1 or WP_006295928.1.
- Chorismate -> Prephenate in the cytosol. Chorismate mutase (EC 5.4.99.5), encoded by WP_006294328.1 or WP_044084838.1.
- NAD+ + Prephenate -> 3-(4-Hydroxyphenyl)pyruvate + CO2 + NADH in the cytosol. Prephenate dehydrogenase (EC 1.3.1.12), encoded by WP_006294329.1 or WP_044084838.1.
- H+ + Prephenate -> CO2 + H2O + Phenylpyruvate in the cytosol. Prephenate dehydratase (EC 4.2.1.91), encoded by WP_006294328.1.
- H+ + Indolepyruvate <-> CO2 + Indole 3 acetaldehyde in the cytosol. Indole 3 pyruvate decarboxylase (EC 4.1.1.74), no gene assigned.
- CoA + Indolepyruvate + Ferredoxin (oxidized form 4:2) <-> CO2 + H+ + Ferredoxin (reduced form 4:2) + S-2-(indol-3-yl)acetyl-CoA in the cytosol. Indolepyruvate ferredoxin oxidoreductase, no gene assigned.